Model Exported from COBRA Toolbox (emilpaulitz/PCM): Alanine, aspartate and glutamate metabolism
Organism: an organism or community that the file does not name
20 reactions and 38 genes.

reaction | equation | compartment | EC | gene rule | PMID
N6-(1,2-dicarboxyethyl)AMP AMP-lyase (fumarate-forming) | adenylo-succinate -> Adenosine 5-monophosphate + Fumarate | chloroplast | 4.3.2.2 | ATYo_0_1G41590 or ATYo_0_4G25990 | -
2-(Nomega-L-arginino)succinate arginine-lyase (fumarate-forming) | N-(L-Arginino)succinate <-> L-Arginine + 2 H+, proton + Fumarate | chloroplast | 4.3.2.1 | ATYo_0_5G19120 | -
L-glutamate:NAD+ oxidoreductase (transaminating) | NADH + alpha-Ketoglutarate, 2-Oxoglutarate + Glutamine + H+, proton -> NAD+ + 2 Glutamate | chloroplast | 1.4.1.14 | ATYo_0_5G52280 | -
L-Aspartate:2-oxoglutarate aminotransferase | alpha-Ketoglutarate, 2-Oxoglutarate + Aspartate <-> Glutamate + Oxaloacetate | chloroplast | 2.6.1.1 | ATYo_0_2G21800 or ATYo_0_4G39360 | -
5-phosphoribosylamine:diphosphate phospho-alpha-D-ribosyltransferase (glutamate-amidating) | Diphosphate, Pyrophosphate + Glutamate + 5-phospho-beta-D-ribosylaminium <-> H2O, water + Glutamine + 5-Phosphoribosyl 1-pyrophosphate | chloroplast | 2.4.2.14 | ATYo_0_2G16540 or ATYo_0_4G42260 or ATYo_0_4G46230 | -
L-glutamine amidohydrolase | H2O, water + Glutamine -> Ammonia + Glutamate | chloroplast | 1.4.7.1, 2.6.1.85, 6.3.4.2, 6.3.5.5 | ATYo_0_2G27870 or ATYo_0_2G39660 or ATYo_0_5G12970 or ATYo_0_5G52280 | -
L-glutamate:NADP+ oxidoreductase (deaminating) | H2O, water + NADP+ + Glutamate <-> NADPH + Ammonia + alpha-Ketoglutarate, 2-Oxoglutarate + H+, proton | chloroplast | 1.4.1.13, 1.4.1.3, 1.4.1.4 | P28998 | -
L-glutamate:NADP+ oxidoreductase (transaminating) | NADPH + alpha-Ketoglutarate, 2-Oxoglutarate + Glutamine + H+, proton -> NADP+ + 2 Glutamate | chloroplast | 1.4.1.13 | ATYo_0_5G52280 | -
L-glutamate:NAD+ oxidoreductase (deaminating) | H2O, water + NAD+ + Glutamate <-> NADH + Ammonia + alpha-Ketoglutarate, 2-Oxoglutarate + H+, proton | chloroplast | 1.4.1.14, 1.4.1.2, 1.4.1.3 | At5g53460 | -
4-aminobutanoate:2-oxoglutarate aminotransferase | alpha-Ketoglutarate, 2-Oxoglutarate + H+, proton + 4-Aminobutanoate <-> Glutamate + Succinate semialdehyde | chloroplast | 2.6.1.19 | Potri.016G018500 or Potri.006G020900 | -
L-glutamate 1-carboxy-lyase (4-aminobutanoate-forming) | Glutamate + H+, proton -> CO2, carbon dioxide + 4-Aminobutanoate | chloroplast | 4.1.1.15 | Potri.T059300 or Potri.010G100500 or Potri.T059200 or Potri.008G141100 or Potri.004G075300 or Potri.004G075200 or Potri.012G039000 | -
carbon-dioxide:ammonia ligase (ADP-forming,carbamate-phosphorylating) | H2O, water + 2 Adenosine 5-triphosphate + CO2, carbon dioxide + Ammonia -> 2 Adenosine 5-diphosphate + Orthophosphate + 3 H+, proton + Carbamoyl phosphate | chloroplast | 6.3.4.16 | At1g29900 | -
succinate-semialdehyde:NAD+ oxidoreductase | H2O, water + NAD+ + Succinate semialdehyde -> NADH + H+, proton + Succinate | chloroplast | 1.2.1.16, 1.2.1.24 | Potri.016G102000 or Potri.010G174000 or Potri.008G081900 | -
L-Aspartic acid:oxygen oxidoreductase (deaminating) | H2O, water + O2, oxygen + Aspartate -> Ammonia + Hydrogen peroxide + Oxaloacetate | chloroplast | 1.4.3.16 | ATYo_0_5G22500 | -
Asp aminotransferase | Oxaloacetate + L-Alanine <-> Pyruvate + Aspartate | chloroplast | 2.6.1.12 | ATYo_0_2G21800 or ATYo_0_4G39360 | -
L-Citrulline:L-aspartate ligase (AMP-forming) | Adenosine 5-triphosphate + Aspartate + L-Citrulline -> Diphosphate, Pyrophosphate + Adenosine 5-monophosphate + N-(L-Arginino)succinate | chloroplast | 6.3.4.5 | ATYo_0_4G32110 | -
L-aspartate:L-glutamine amido-ligase (AMP-forming) | H2O, water + Adenosine 5-triphosphate + Aspartate + Glutamine -> Diphosphate, Pyrophosphate + Adenosine 5-monophosphate + Glutamate + H+, proton + L-Asparagine | chloroplast | 6.3.5.4 | - | -
L-asparagine amidohydrolase | H2O, water + L-Asparagine -> Ammonia + Aspartate | chloroplast | 3.5.1.1, 3.5.1.38, 3.5.5.4 | Potri.004G199600 or Potri.006G207700 or Potri.009G161001 or Potri.016G074200 or Potri.002G122900 or Potri.014G080600 or Potri.012G063400 or Potri.014G022900 | -
2-oxoglutaramate amidohydrolase | H2O, water + 2-Oxoglutaramate -> Ammonia + alpha-Ketoglutarate, 2-Oxoglutarate + H+, proton | chloroplast | 3.5.1.111, 3.5.1.3 | At5g12040 | -
2-oxosuccinamate amidohydrolase | H2O, water + 2-Oxosuccinamate -> Ammonia + Oxaloacetate + H+, proton | chloroplast | 3.5.1.3 | At5g12040 | -

Genes: ATYo_0_5G52280, ATYo_0_2G27870, ATYo_0_2G39660, ATYo_0_5G12970, ATYo_0_2G21800, ATYo_0_4G39360, ATYo_0_5G22500, ATYo_0_2G16540, ATYo_0_4G42260, ATYo_0_4G46230, ATYo_0_1G41590, ATYo_0_4G25990, ATYo_0_5G19120, ATYo_0_4G32110, At1g29900, P28998, At5g12040, At5g53460, Potri.004G199600, Potri.006G207700, Potri.009G161001, Potri.016G074200, Potri.002G122900, Potri.014G080600, Potri.012G063400, Potri.014G022900, Potri.016G102000, Potri.010G174000, Potri.008G081900, Potri.016G018500, Potri.006G020900, Potri.T059300, Potri.010G100500, Potri.T059200, Potri.008G141100, Potri.004G075300, Potri.004G075200, Potri.012G039000